A KEGG organism pathway
Organism: Paenibacillus riograndensis (Prokaryotes > Bacteria > Bacilli > Paenibacillus) (part 2 of 8)
The steps and any description are KEGG's general ones. This genome's genes are matched to them by orthology.

Reaction sequence 8:
9) L-Homocysteine <=> L-Methionine. 5-Methyltetrahydrofolate + L-Homocysteine <=> Tetrahydrofolate + L-Methionine (R00946, EC 2.1.1.13). Catalysed by 5-methyltetrahydrofolate--homocysteine methyltransferase: PRIO_3835; methionine synthase / methylenetetrahydrofolate reductase (NADH): yitJ (PRIO_2929). Alternatively: 5-Methyltetrahydropteroyltri-L-glutamate + L-Homocysteine <=> Tetrahydropteroyltri-L-glutamate + L-Methionine (R04405, EC 2.1.1.14). Catalysed by 5-methyltetrahydropteroyltriglutamate--homocysteine methyltransferase: metE (PRIO_4746).

Reaction sequence 9:
1) Cob(II)yrinate a,c diamide <=> Adenosyl cobyrinate a,c diamide. 2 ATP + 2 Cob(II)yrinate a,c diamide + [Reduced NADPH---hemoprotein reductase] <=> 2 Triphosphate + 2 Adenosyl cobyrinate a,c diamide + [Oxidized NADPH---hemoprotein reductase] (R12184, EC 2.5.1.17). Catalysed by cob(I)alamin adenosyltransferase: yvqK (PRIO_2078).
2) Adenosyl cobyrinate a,c diamide <=> Adenosyl cobyrinate hexaamide. Adenosyl cobyrinate a,c diamide + 4 L-Glutamine + 4 ATP + 4 H2O <=> Adenosyl cobyrinate hexaamide + 4 L-Glutamate + 4 Orthophosphate + 4 ADP (R05225, EC 6.3.5.10). Catalysed by adenosylcobyric acid synthase: cobQ (PRIO_1529).
3) Adenosyl cobyrinate hexaamide <=> Adenosyl cobinamide. ATP + Adenosyl cobyrinate hexaamide + (R)-1-Aminopropan-2-ol <=> ADP + Orthophosphate + Adenosyl cobinamide (R07302, EC 6.3.1.10). Catalysed by adenosylcobinamide-phosphate synthase: cbiB (PRIO_1521).
4) Adenosyl cobinamide <=> Adenosyl cobinamide phosphate. Adenosyl cobinamide + ATP <=> Adenosyl cobinamide phosphate + ADP (R05221, EC 2.7.1.156). Catalysed by adenosylcobinamide kinase / adenosylcobinamide-phosphate guanylyltransferase: cobU (PRIO_1527). Alternatively: Adenosyl cobinamide + GTP <=> Adenosyl cobinamide phosphate + GDP (R06558, EC 2.7.1.156). Catalysed by adenosylcobinamide kinase / adenosylcobinamide-phosphate guanylyltransferase: cobU.
Alternative to steps 3-4: Adenosyl cobyrinate hexaamide <=> Adenosyl cobinamide phosphate. Adenosyl cobyrinate hexaamide + D-1-Aminopropan-2-ol O-phosphate + ATP <=> Adenosyl cobinamide phosphate + ADP + Orthophosphate (R06529, EC 6.3.1.10). Catalysed by adenosylcobinamide-phosphate synthase: cbiB.
5) Adenosyl cobinamide phosphate <=> Adenosine-GDP-cobinamide. Adenosyl cobinamide phosphate + GTP <=> Adenosine-GDP-cobinamide + Diphosphate (R05222, EC 2.7.7.62). Catalysed by adenosylcobinamide kinase / adenosylcobinamide-phosphate guanylyltransferase: cobU.
6) New starting compound: Dimethylbenzimidazole <=> N1-(5-Phospho-alpha-D-ribosyl)-5,6-dimethylbenzimidazole. Nicotinate D-ribonucleotide + Dimethylbenzimidazole <=> Nicotinate + N1-(5-Phospho-alpha-D-ribosyl)-5,6-dimethylbenzimidazole + H+ (R04148, EC 2.4.2.21). Catalysed by nicotinate-nucleotide--dimethylbenzimidazole phosphoribosyltransferase: cobT (PRIO_1526).
7) N1-(5-Phospho-alpha-D-ribosyl)-5,6-dimethylbenzimidazole <=> alpha-Ribazole. N1-(5-Phospho-alpha-D-ribosyl)-5,6-dimethylbenzimidazole + H2O <=> alpha-Ribazole + Orthophosphate (R04594, EC 3.1.3.73). Catalysed by alpha-ribazole phosphatase: PRIO_1522.
8) Adenosine-GDP-cobinamide + alpha-Ribazole <=> Cobamide coenzyme. Cobamide coenzyme + GMP <=> Adenosine-GDP-cobinamide + alpha-Ribazole (R05223, EC 2.7.8.26). Catalysed by adenosylcobinamide-GDP ribazoletransferase: PRIO_1528.

Reaction sequence 10:
1) GTP <=> 2,5-Diamino-6-(5-phospho-D-ribosylamino)pyrimidin-4(3H)-one. GTP + 4 H2O <=> Formate + 2,5-Diamino-6-(5-phospho-D-ribosylamino)pyrimidin-4(3H)-one + 2 Orthophosphate (R00425, EC 3.5.4.25). Catalysed by GTP cyclohydrolase II: PRIO_3193; 3,4-dihydroxy 2-butanone 4-phosphate synthase / GTP cyclohydrolase II: ribBA (PRIO_4537).
2) 2,5-Diamino-6-(5-phospho-D-ribosylamino)pyrimidin-4(3H)-one <=> 5-Amino-6-(5'-phosphoribosylamino)uracil. 2,5-Diamino-6-(5-phospho-D-ribosylamino)pyrimidin-4(3H)-one + H2O <=> 5-Amino-6-(5'-phosphoribosylamino)uracil + Ammonia (R03459, EC 3.5.4.26). Catalysed by diaminohydroxyphosphoribosylaminopyrimidine deaminase / 5-amino-6-(5-phosphoribosylamino)uracil reductase: ribD (PRIO_4539).
3) 5-Amino-6-(5'-phosphoribosylamino)uracil <=> 5-Amino-6-(5'-phospho-D-ribitylamino)uracil. 5-Amino-6-(5'-phospho-D-ribitylamino)uracil + NADP+ <=> 5-Amino-6-(5'-phosphoribosylamino)uracil + NADPH + H+ (R03458, EC 1.1.1.193). Catalysed by diaminohydroxyphosphoribosylaminopyrimidine deaminase / 5-amino-6-(5-phosphoribosylamino)uracil reductase: ribD.
4) 5-Amino-6-(5'-phospho-D-ribitylamino)uracil <=> 5-Amino-6-(1-D-ribitylamino)uracil. 5-Amino-6-(5'-phospho-D-ribitylamino)uracil + H2O <=> 5-Amino-6-(1-D-ribitylamino)uracil + Orthophosphate (R07280, EC 3.1.3.104). Catalysed by FMN hydrolase / 5-amino-6-(5-phospho-D-ribitylamino)uracil phosphatase: PRIO_2750; 5-amino-6-(5-phospho-D-ribitylamino)uracil phosphatase: ycsE (PRIO_5660).
5) New starting compound: D-Ribulose 5-phosphate <=> L-3,4-Dihydroxybutan-2-one 4-phosphate. D-Ribulose 5-phosphate <=> L-3,4-Dihydroxybutan-2-one 4-phosphate + Formate (R07281, EC 4.1.99.12). Catalysed by 3,4-dihydroxy 2-butanone 4-phosphate synthase / GTP cyclohydrolase II: ribBA.
6) 5-Amino-6-(1-D-ribitylamino)uracil + L-3,4-Dihydroxybutan-2-one 4-phosphate <=> 6,7-Dimethyl-8-(D-ribityl)lumazine. 5-Amino-6-(1-D-ribitylamino)uracil + L-3,4-Dihydroxybutan-2-one 4-phosphate <=> 6,7-Dimethyl-8-(D-ribityl)lumazine + 2 H2O + Orthophosphate (R04457, EC 2.5.1.78). Catalysed by 6,7-dimethyl-8-ribityllumazine synthase: ribH (PRIO_4536).
7) 6,7-Dimethyl-8-(D-ribityl)lumazine <=> Riboflavin. 2 6,7-Dimethyl-8-(D-ribityl)lumazine <=> Riboflavin + 5-Amino-6-(1-D-ribitylamino)uracil (R00066, EC 2.5.1.9). Catalysed by riboflavin synthase: ribE (PRIO_4538).
8) Riboflavin <=> FMN. ATP + Riboflavin <=> ADP + FMN (R00549, EC 2.7.1.26). Catalysed by riboflavin kinase / FMN adenylyltransferase: ribC (PRIO_4025).
9) FMN <=> FAD. ATP + FMN <=> Diphosphate + FAD (R00161, EC 2.7.7.2). Catalysed by riboflavin kinase / FMN adenylyltransferase: ribC.

Reaction sequence 11:
1) D-Glyceraldehyde 3-phosphate + Pyruvate <=> 1-Deoxy-D-xylulose 5-phosphate. Pyruvate + D-Glyceraldehyde 3-phosphate <=> 1-Deoxy-D-xylulose 5-phosphate + CO2 (R05636, EC 2.2.1.7). Catalysed by 1-deoxy-D-xylulose-5-phosphate synthase: dxs (PRIO_4670).
2) 1-Deoxy-D-xylulose 5-phosphate <=> 2-C-Methyl-D-erythritol 4-phosphate. 2-C-Methyl-D-erythritol 4-phosphate + NADP+ <=> 1-Deoxy-D-xylulose 5-phosphate + NADPH + H+ (R05688, EC 1.1.1.267). Catalysed by 1-deoxy-D-xylulose-5-phosphate reductoisomerase: dxr (PRIO_4037).
3) 2-C-Methyl-D-erythritol 4-phosphate <=> 4-(Cytidine 5'-diphospho)-2-C-methyl-D-erythritol. 2-C-Methyl-D-erythritol 4-phosphate + CTP <=> 4-(Cytidine 5'-diphospho)-2-C-methyl-D-erythritol + Diphosphate (R05633, EC 2.7.7.60). Catalysed by 2-C-methyl-D-erythritol 4-phosphate cytidylyltransferase: ispD (PRIO_6161).
4) 4-(Cytidine 5'-diphospho)-2-C-methyl-D-erythritol <=> 2-Phospho-4-(cytidine 5'-diphospho)-2-C-methyl-D-erythritol. 4-(Cytidine 5'-diphospho)-2-C-methyl-D-erythritol + ATP <=> 2-Phospho-4-(cytidine 5'-diphospho)-2-C-methyl-D-erythritol + ADP (R05634, EC 2.7.1.148). Catalysed by 4-diphosphocytidyl-2-C-methyl-D-erythritol kinase: ispE (PRIO_0035).
5) 2-Phospho-4-(cytidine 5'-diphospho)-2-C-methyl-D-erythritol <=> 2-C-Methyl-D-erythritol 2,4-cyclodiphosphate. 2-Phospho-4-(cytidine 5'-diphospho)-2-C-methyl-D-erythritol <=> 2-C-Methyl-D-erythritol 2,4-cyclodiphosphate + CMP (R05637, EC 4.6.1.12). Catalysed by 2-C-methyl-D-erythritol 2,4-cyclodiphosphate synthase: ispF (PRIO_6160).
6) 2-C-Methyl-D-erythritol 2,4-cyclodiphosphate <=> 1-Hydroxy-2-methyl-2-butenyl 4-diphosphate. 2-C-Methyl-D-erythritol 2,4-cyclodiphosphate + 2 Reduced ferredoxin <=> 1-Hydroxy-2-methyl-2-butenyl 4-diphosphate + H2O + 2 Oxidized ferredoxin (R08689, EC 1.17.7.1). Catalysed by (E)-4-hydroxy-3-methylbut-2-enyl-diphosphate synthase: ispG (PRIO_5474). Alternatively: 1-Hydroxy-2-methyl-2-butenyl 4-diphosphate + H2O + Oxidized flavodoxin <=> 2-C-Methyl-D-erythritol 2,4-cyclodiphosphate + Reduced flavodoxin (R10859, EC 1.17.7.3). Catalysed by (E)-4-hydroxy-3-methylbut-2-enyl-diphosphate synthase: ispG.
7) 1-Hydroxy-2-methyl-2-butenyl 4-diphosphate <=> Isopentenyl diphosphate. 1-Hydroxy-2-methyl-2-butenyl 4-diphosphate + 2 Reduced ferredoxin + 2 H+ <=> Isopentenyl diphosphate + 2 Oxidized ferredoxin + H2O (R05884, EC 1.17.7.4). Catalysed by 4-hydroxy-3-methylbut-2-en-1-yl diphosphate reductase: ispH (PRIO_2124).
8) Isopentenyl diphosphate <=> Dimethylallyl diphosphate (R01123, EC 5.3.3.2). Catalysed by isopentenyl-diphosphate Delta-isomerase: fni (PRIO_6342).

Reaction sequence 12:
1) L-Glutamyl-tRNA(Glu) <=> (S)-4-Amino-5-oxopentanoate. L-Glutamyl-tRNA(Glu) + NADPH + H+ <=> (S)-4-Amino-5-oxopentanoate + tRNA(Glu) + NADP+ (R04109, EC 1.2.1.70). Catalysed by glutamyl-tRNA reductase: hemA (PRIO_5404).
2) (S)-4-Amino-5-oxopentanoate <=> 5-Aminolevulinate. 5-Aminolevulinate <=> (S)-4-Amino-5-oxopentanoate (R02272, EC 5.4.3.8). Catalysed by glutamate-1-semialdehyde 2,1-aminomutase: hemL1 (PRIO_0745), hemL2-1 (PRIO_3496), hemL2-2 (PRIO_5397).
3) 5-Aminolevulinate <=> Porphobilinogen. 2 5-Aminolevulinate <=> Porphobilinogen + 2 H2O (R00036, EC 4.2.1.24). Catalysed by porphobilinogen synthase: hemB (PRIO_5398).
4) Porphobilinogen <=> Hydroxymethylbilane. 4 Porphobilinogen + H2O <=> Hydroxymethylbilane + 4 Ammonia (R00084, EC 2.5.1.61). Catalysed by hydroxymethylbilane synthase: hemC (PRIO_5400).
5) Hydroxymethylbilane <=> Uroporphyrinogen III. Hydroxymethylbilane <=> Uroporphyrinogen III + H2O (R03165, EC 4.2.1.75). Catalysed by uroporphyrinogen-III synthase: yjjA (PRIO_6389); uroporphyrinogen III methyltransferase / synthase: PRIO_5399.
6) Uroporphyrinogen III <=> Coproporphyrinogen III. Uroporphyrinogen III <=> Coproporphyrinogen III + 4 CO2 (R03197, EC 4.1.1.37). Catalysed by uroporphyrinogen decarboxylase: hemE (PRIO_2526), PRIO_4190.
7) Coproporphyrinogen III <=> Coproporphyrin III. Coproporphyrinogen III + 3 Oxygen <=> Coproporphyrin III + 3 Hydrogen peroxide (R04178, EC 1.3.3.15). Catalysed by protoporphyrinogen/coproporphyrinogen III oxidase: hemG1 (PRIO_2528).
8) Coproporphyrin III <=> Fe-coproporphyrin III. Fe-coproporphyrin III + 2 H+ <=> Coproporphyrin III + Fe2+ (R11329, EC 4.99.1.9). Catalysed by protoporphyrin/coproporphyrin ferrochelatase: hemH1 (PRIO_1634), hemH3 (PRIO_2527).
9) Fe-coproporphyrin III <=> Heme. Fe-coproporphyrin III + 2 Hydrogen peroxide <=> Heme + 2 CO2 + 4 H2O (R11522, EC 1.3.98.5). Catalysed by hydrogen peroxide-dependent heme synthase: PRIO_5637.

Reaction sequence 13:
1) ADP <=> dADP. dADP + Thioredoxin disulfide + H2O <=> Thioredoxin + ADP (R02017, EC 1.17.4.1). Catalysed by ribonucleoside-diphosphate reductase alpha chain: PRIO_0590, PRIO_2619; ribonucleoside-diphosphate reductase beta chain: nrdB (PRIO_0589).
2) dADP <=> dATP. ATP + dADP <=> ADP + dATP (R01137, EC 2.7.4.6). Catalysed by nucleoside-diphosphate kinase: PRIO_4476.
3) New starting compound: GDP <=> dGDP. dGDP + Thioredoxin disulfide + H2O <=> GDP + Thioredoxin (R02019, EC 1.17.4.1). Catalysed by ribonucleoside-diphosphate reductase alpha chain: PRIO_0590, PRIO_2619; ribonucleoside-diphosphate reductase beta chain: nrdB.
4) dGDP <=> dGTP. ATP + dGDP <=> ADP + dGTP (R01857, EC 2.7.4.6). Catalysed by nucleoside-diphosphate kinase: PRIO_4476.
5) New starting compound: CDP <=> dCDP. dCDP + Thioredoxin disulfide + H2O <=> Thioredoxin + CDP (R02024, EC 1.17.4.1). Catalysed by ribonucleoside-diphosphate reductase alpha chain: PRIO_0590, PRIO_2619; ribonucleoside-diphosphate reductase beta chain: nrdB.
6) dCDP <=> dCTP. ATP + dCDP <=> ADP + dCTP (R02326, EC 2.7.4.6). Catalysed by nucleoside-diphosphate kinase: PRIO_4476.
7) New starting compound: UDP <=> dUDP. dUDP + Thioredoxin disulfide + H2O <=> Thioredoxin + UDP (R02018, EC 1.17.4.1). Catalysed by ribonucleoside-diphosphate reductase alpha chain: PRIO_0590, PRIO_2619; ribonucleoside-diphosphate reductase beta chain: nrdB.
8) dUDP <=> dUTP. ATP + dUDP <=> ADP + dUTP (R02331, EC 2.7.4.6). Catalysed by nucleoside-diphosphate kinase: PRIO_4476.

Reaction sequence 14:
1) GTP <=> Formamidopyrimidine nucleoside triphosphate. Reaction R00428 (folE), as in step 1 of reaction sequence 3.
2) Formamidopyrimidine nucleoside triphosphate <=> 2,5-Diaminopyrimidine nucleoside triphosphate. Reaction R05046 (folE), as in step 2 of reaction sequence 3.
3) 2,5-Diaminopyrimidine nucleoside triphosphate <=> 2,5-Diamino-6-(5'-triphosphoryl-3',4'-trihydroxy-2'-oxopentyl)-amino-4-oxopyrimidine. Reaction R05048 (folE), as in step 3 of reaction sequence 3.
4) 2,5-Diamino-6-(5'-triphosphoryl-3',4'-trihydroxy-2'-oxopentyl)-amino-4-oxopyrimidine <=> 7,8-Dihydroneopterin 3'-triphosphate. Reaction R04639 (folE), as in step 4 of reaction sequence 3.
5) 7,8-Dihydroneopterin 3'-triphosphate <=> 6-Carboxy-5,6,7,8-tetrahydropterin. 7,8-Dihydroneopterin 3'-triphosphate + H2O <=> 6-Carboxy-5,6,7,8-tetrahydropterin + Acetaldehyde + Triphosphate (R09959, EC 4.1.2.50). Catalysed by 6-pyruvoyltetrahydropterin/6-carboxytetrahydropterin synthase: PRIO_3711.
6) 6-Carboxy-5,6,7,8-tetrahydropterin <=> 7-Carboxy-7-carbaguanine. 6-Carboxy-5,6,7,8-tetrahydropterin <=> 7-Carboxy-7-carbaguanine + Ammonia (R10002, EC 4.3.99.3). Catalysed by 7-carboxy-7-deazaguanine synthase: queE (PRIO_3710).
7) 7-Carboxy-7-carbaguanine <=> 7-Cyano-7-carbaguanine. 2 ATP + Ammonia + 7-Carboxy-7-carbaguanine <=> 2 AMP + 2 Diphosphate + 7-Cyano-7-carbaguanine (R09978, EC 6.3.4.20). Catalysed by 7-cyano-7-deazaguanine synthase: queC (PRIO_3712).
8) 7-Cyano-7-carbaguanine <=> 7-Aminomethyl-7-carbaguanine. 7-Aminomethyl-7-carbaguanine + 2 NADP+ <=> 7-Cyano-7-carbaguanine + 2 NADPH + 2 H+ (R07605, EC 1.7.1.13). Catalysed by 7-cyano-7-deazaguanine reductase: queF (PRIO_3713).

Reaction sequence 15 (genes listed for only part of it):
1) L-Aspartate <=> 4-Phospho-L-aspartate. Reaction R00480 (dapG, lysC), as in step 1 of reaction sequence 8.
2) 4-Phospho-L-aspartate <=> L-Aspartate 4-semialdehyde. Reaction R02291 (asd), as in step 2 of reaction sequence 8.
3) L-Aspartate 4-semialdehyde <=> (2S,4S)-4-Hydroxy-2,3,4,5-tetrahydrodipicolinate. Reaction R10147. No gene is listed for this step.
4) (2S,4S)-4-Hydroxy-2,3,4,5-tetrahydrodipicolinate <=> 2,3,4,5-Tetrahydrodipicolinate. 2,3,4,5-Tetrahydrodipicolinate + NAD+ + H2O <=> (2S,4S)-4-Hydroxy-2,3,4,5-tetrahydrodipicolinate + NADH + H+ (R04198, EC 1.17.1.8). Catalysed by 4-hydroxy-tetrahydrodipicolinate reductase: dapB (PRIO_4445). Alternatively: 2,3,4,5-Tetrahydrodipicolinate + NADP+ + H2O <=> (2S,4S)-4-Hydroxy-2,3,4,5-tetrahydrodipicolinate + NADPH + H+ (R04199, EC 1.17.1.8). Catalysed by 4-hydroxy-tetrahydrodipicolinate reductase: dapB.
5) 2,3,4,5-Tetrahydrodipicolinate <=> LL-2,6-Diaminoheptanedioate. LL-2,6-Diaminoheptanedioate + 2-Oxoglutarate <=> 2,3,4,5-Tetrahydrodipicolinate + L-Glutamate + H2O (R07613, EC 2.6.1.83). Catalysed by LL-diaminopimelate aminotransferase: dapL (PRIO_5105).
6) LL-2,6-Diaminoheptanedioate <=> meso-2,6-Diaminoheptanedioate (R02735, EC 5.1.1.7). Catalysed by diaminopimelate epimerase: dapF (PRIO_2922).
7) meso-2,6-Diaminoheptanedioate <=> L-Lysine. meso-2,6-Diaminoheptanedioate <=> L-Lysine + CO2 (R00451, EC 4.1.1.20). Catalysed by diaminopimelate decarboxylase: lysA (PRIO_4551).

Reaction sequence 16:
1) Phosphoenolpyruvate + D-Erythrose 4-phosphate <=> 2-Dehydro-3-deoxy-D-arabino-heptonate 7-phosphate. Phosphoenolpyruvate + D-Erythrose 4-phosphate + H2O <=> 2-Dehydro-3-deoxy-D-arabino-heptonate 7-phosphate + Orthophosphate (R01826, EC 2.5.1.54). Catalysed by 3-deoxy-7-phosphoheptulonate synthase: aroF (PRIO_2125); 3-deoxy-7-phosphoheptulonate synthase / chorismate mutase: aroA3 (PRIO_5980).
2) 2-Dehydro-3-deoxy-D-arabino-heptonate 7-phosphate <=> 3-Dehydroquinate. 2-Dehydro-3-deoxy-D-arabino-heptonate 7-phosphate <=> 3-Dehydroquinate + Orthophosphate (R03083, EC 4.2.3.4). Catalysed by 3-dehydroquinate synthase: PRIO_1107, aroB (PRIO_4473).
3) 3-Dehydroquinate <=> 3-Dehydroshikimate. 3-Dehydroquinate <=> 3-Dehydroshikimate + H2O (R03084, EC 4.2.1.10). Catalysed by 3-dehydroquinate dehydratase I: aroD (PRIO_1034).
4) 3-Dehydroshikimate <=> Shikimate. Shikimate + NADP+ <=> 3-Dehydroshikimate + NADPH + H+ (R02413, EC 1.1.1.25). Catalysed by shikimate dehydrogenase: PRIO_1877.
5) Shikimate <=> Shikimate 3-phosphate. ATP + Shikimate <=> ADP + Shikimate 3-phosphate (R02412, EC 2.7.1.71). Catalysed by shikimate kinase: aroK (PRIO_2871).
6) Shikimate 3-phosphate <=> 5-O-(1-Carboxyvinyl)-3-phosphoshikimate. Phosphoenolpyruvate + Shikimate 3-phosphate <=> Orthophosphate + 5-O-(1-Carboxyvinyl)-3-phosphoshikimate (R03460, EC 2.5.1.19). Catalysed by 3-phosphoshikimate 1-carboxyvinyltransferase: PRIO_1789, aroA1 (PRIO_2873).
7) 5-O-(1-Carboxyvinyl)-3-phosphoshikimate <=> Chorismate. 5-O-(1-Carboxyvinyl)-3-phosphoshikimate <=> Chorismate + Orthophosphate (R01714, EC 4.2.3.5). Catalysed by chorismate synthase: aroC1 (PRIO_1273), aroC3 (PRIO_4474).

Reaction sequence 17:
1) UDP <=> dUDP. Reaction R02018 (PRIO_0590, PRIO_2619, nrdB), as in step 7 of reaction sequence 13.
2) dUDP <=> dUTP. Reaction R02331 (PRIO_4476), as in step 8 of reaction sequence 13.
3) dUTP <=> dUMP. dUTP + H2O <=> dUMP + Diphosphate (R02100, EC 3.6.1.23). Catalysed by dUTP diphosphatase: PRIO_4020.
4) dUMP <=> dTMP. dUMP + 5,10-Methylenetetrahydrofolate <=> Dihydrofolate + dTMP (R02101, EC 2.1.1.45). Catalysed by thymidylate synthase: thyA (PRIO_3814). Alternatively: 5,10-Methylenetetrahydrofolate + dUMP + NADPH + H+ <=> Tetrahydrofolate + dTMP + NADP+ (R06613, EC 2.1.1.148). Catalysed by thymidylate synthase (FAD): PRIO_1100.
5) dTMP <=> dTDP. ATP + dTMP <=> ADP + dTDP (R02094, EC 2.7.4.9). Catalysed by dTMP kinase: tmk (PRIO_0018).
6) dTDP <=> dTTP. ATP + dTDP <=> ADP + dTTP (R02093, EC 2.7.4.6). Catalysed by nucleoside-diphosphate kinase: PRIO_4476.

Reaction sequence 18:
1) D-Fructose 6-phosphate <=> D-Glucosamine 6-phosphate. L-Glutamine + D-Fructose 6-phosphate <=> L-Glutamate + D-Glucosamine 6-phosphate (R00768, EC 2.6.1.16). Catalysed by glutamine---fructose-6-phosphate transaminase (isomerizing): glmS (PRIO_6023).
2) D-Glucosamine 6-phosphate <=> alpha-D-Glucosamine 1-phosphate. alpha-D-Glucosamine 1-phosphate <=> D-Glucosamine 6-phosphate (R02060, EC 5.4.2.10). Catalysed by phosphoglucosamine mutase: glmM (PRIO_6025).
3) alpha-D-Glucosamine 1-phosphate <=> N-Acetyl-alpha-D-glucosamine 1-phosphate. Acetyl-CoA + alpha-D-Glucosamine 1-phosphate <=> CoA + N-Acetyl-alpha-D-glucosamine 1-phosphate (R05332, EC 2.3.1.157). Catalysed by bifunctional UDP-N-acetylglucosamine pyrophosphorylase / glucosamine-1-phosphate N-acetyltransferase: glmU (PRIO_0038).
4) N-Acetyl-alpha-D-glucosamine 1-phosphate <=> UDP-N-acetyl-alpha-D-glucosamine. UTP + N-Acetyl-alpha-D-glucosamine 1-phosphate <=> Diphosphate + UDP-N-acetyl-alpha-D-glucosamine (R00416, EC 2.7.7.23). Catalysed by bifunctional UDP-N-acetylglucosamine pyrophosphorylase / glucosamine-1-phosphate N-acetyltransferase: glmU.
5) UDP-N-acetyl-alpha-D-glucosamine <=> UDP-N-acetyl-3-(1-carboxyvinyl)-D-glucosamine. Phosphoenolpyruvate + UDP-N-acetyl-alpha-D-glucosamine <=> UDP-N-acetyl-3-(1-carboxyvinyl)-D-glucosamine + Orthophosphate (R00660, EC 2.5.1.7). Catalysed by UDP-N-acetylglucosamine 1-carboxyvinyltransferase: murA2-1 (PRIO_0121), murA2-2 (PRIO_5127), murA1 (PRIO_6311).
6) UDP-N-acetyl-3-(1-carboxyvinyl)-D-glucosamine <=> UDP-N-acetylmuramate. UDP-N-acetylmuramate + NAD+ <=> UDP-N-acetyl-3-(1-carboxyvinyl)-D-glucosamine + NADH + H+ (R03191, EC 1.3.1.98). Catalysed by UDP-N-acetylmuramate dehydrogenase: murB2 (PRIO_3715). Alternatively: UDP-N-acetylmuramate + NADP+ <=> UDP-N-acetyl-3-(1-carboxyvinyl)-D-glucosamine + NADPH + H+ (R03192, EC 1.3.1.98). Catalysed by UDP-N-acetylmuramate dehydrogenase: murB2.

Reaction sequence 19:
1) Uracil <=> 5,6-Dihydrouracil. 5,6-Dihydrouracil + NAD+ <=> Uracil + NADH + H+ (R00977, EC 1.3.1.1). Catalysed by dihydropyrimidine dehydrogenase (NAD+) subunit PreT: PRIO_6433; dihydropyrimidine dehydrogenase (NAD+) subunit PreA: PRIO_6432.
2) 5,6-Dihydrouracil <=> 3-Ureidopropionate. 5,6-Dihydrouracil + H2O <=> 3-Ureidopropionate (R02269, EC 3.5.2.2). Catalysed by dihydropyrimidinase: PRIO_6431.
3) 3-Ureidopropionate <=> beta-Alanine. 3-Ureidopropionate + H2O <=> beta-Alanine + CO2 + Ammonia (R00905, EC 3.5.1.6). Catalysed by beta-ureidopropionase / N-carbamoyl-L-amino-acid hydrolase: PRIO_0355.
4) New starting compound: Thymine <=> (R)-5,6-Dihydrothymine. (R)-5,6-Dihydrothymine + NAD+ <=> Thymine + NADH + H+ (R11026, EC 1.3.1.1). Catalysed by dihydropyrimidine dehydrogenase (NAD+) subunit PreT: PRIO_6433; dihydropyrimidine dehydrogenase (NAD+) subunit PreA: PRIO_6432.
5) (R)-5,6-Dihydrothymine <=> (R)-3-Ureidoisobutyrate. (R)-5,6-Dihydrothymine + H2O <=> (R)-3-Ureidoisobutyrate (R03055, EC 3.5.2.2). Catalysed by dihydropyrimidinase: PRIO_6431.
6) (R)-3-Ureidoisobutyrate <=> (R)-3-Amino-2-methylpropanoate. (R)-3-Ureidoisobutyrate + H2O <=> (R)-3-Amino-2-methylpropanoate + CO2 + Ammonia (R04666, EC 3.5.1.6). Catalysed by beta-ureidopropionase / N-carbamoyl-L-amino-acid hydrolase: PRIO_0355.

Reaction sequence 20:
1) L-Aspartate <=> Iminoaspartate. L-Aspartate + Oxygen <=> Iminoaspartate + Hydrogen peroxide (R00481, EC 1.4.3.16). Catalysed by L-aspartate oxidase: nadB (PRIO_0062).
2) Iminoaspartate <=> Quinolinate. Quinolinate + 2 H2O + Orthophosphate <=> Iminoaspartate + Glycerone phosphate (R04292, EC 2.5.1.72). Catalysed by quinolinate synthase: nadA (PRIO_0061).
3) Quinolinate <=> Nicotinate D-ribonucleotide. Nicotinate D-ribonucleotide + Diphosphate + CO2 <=> Quinolinate + 5-Phospho-alpha-D-ribose 1-diphosphate (R03348, EC 2.4.2.19). Catalysed by nicotinate-nucleotide pyrophosphorylase (carboxylating): nadC (PRIO_0063).
4) Nicotinate D-ribonucleotide <=> Deamino-NAD+. ATP + Nicotinate D-ribonucleotide <=> Diphosphate + Deamino-NAD+ (R03005, EC 2.7.7.1, 2.7.7.18). Catalysed by nicotinate-nucleotide adenylyltransferase: PRIO_1879; HTH-type transcriptional regulator, transcriptional repressor of NAD biosynthesis genes: PRIO_6692.
5) Deamino-NAD+ <=> NAD+. ATP + Deamino-NAD+ + Ammonia <=> AMP + Diphosphate + NAD+ (R00189, EC 6.3.1.5). Catalysed by NAD+ synthase: nadE1 (PRIO_0715). Alternatively: ATP + Deamino-NAD+ + L-Glutamine + H2O <=> AMP + Diphosphate + NAD+ + L-Glutamate (R00257, EC 6.3.5.1). Catalysed by NAD+ synthase (glutamine-hydrolysing): nadE3 (PRIO_4799).

Reaction sequence 21:
1) L-Glutamate <=> N-Acetyl-L-glutamate. Acetyl-CoA + L-Glutamate <=> CoA + N-Acetyl-L-glutamate (R00259, EC 2.3.1.1). Catalysed by amino-acid N-acetyltransferase: PRIO_5227; glutamate N-acetyltransferase / amino-acid N-acetyltransferase: argJ (PRIO_6245); N-acetylglutamate synthase: PRIO_0565.
2) N-Acetyl-L-glutamate <=> N-Acetyl-L-glutamate 5-phosphate. ATP + N-Acetyl-L-glutamate <=> ADP + N-Acetyl-L-glutamate 5-phosphate (R02649, EC 2.7.2.8). Catalysed by acetylglutamate kinase: PRIO_6244.
3) N-Acetyl-L-glutamate 5-phosphate <=> N-Acetyl-L-glutamate 5-semialdehyde. N-Acetyl-L-glutamate 5-semialdehyde + Orthophosphate + NADP+ <=> N-Acetyl-L-glutamate 5-phosphate + NADPH + H+ (R03443, EC 1.2.1.38). Catalysed by N-acetyl-gamma-glutamyl-phosphate reductase: argC (PRIO_6246).
4) N-Acetyl-L-glutamate 5-semialdehyde <=> N-Acetylornithine. N-Acetylornithine + 2-Oxoglutarate <=> N-Acetyl-L-glutamate 5-semialdehyde + L-Glutamate (R02283, EC 2.6.1.11). Catalysed by acetylornithine/N-succinyldiaminopimelate aminotransferase: argD (PRIO_6242).
5) N-Acetylornithine <=> L-Ornithine. N-Acetylornithine + L-Glutamate <=> L-Ornithine + N-Acetyl-L-glutamate (R02282, EC 2.3.1.35). Catalysed by glutamate N-acetyltransferase / amino-acid N-acetyltransferase: argJ.

Reaction sequence 22:
1) IMP <=> Xanthosine 5'-phosphate. IMP + NAD+ + H2O <=> Xanthosine 5'-phosphate + NADH + H+ (R01130, EC 1.1.1.205). Catalysed by IMP dehydrogenase: guaB (PRIO_0081), IMPDH (PRIO_5408).
2) Xanthosine 5'-phosphate <=> GMP. ATP + Xanthosine 5'-phosphate + Ammonia <=> AMP + Diphosphate + GMP (R01230, EC 6.3.5.2). Catalysed by GMP synthase (glutamine-hydrolysing): guaA (PRIO_0758). Alternatively: ATP + Xanthosine 5'-phosphate + L-Glutamine + H2O <=> AMP + Diphosphate + GMP + L-Glutamate (R01231, EC 6.3.5.2). Catalysed by GMP synthase (glutamine-hydrolysing): guaA.
3) GMP <=> GDP. ATP + GMP <=> ADP + GDP (R00332, EC 2.7.4.8). Catalysed by guanylate kinase: PRIO_0290, gmk (PRIO_2932).
4) GDP <=> GTP. ATP + GDP <=> ADP + GTP (R00330, EC 2.7.4.6). Catalysed by nucleoside-diphosphate kinase: PRIO_4476.

Reaction sequence 23:
1) UMP <=> UDP. ATP + UMP <=> ADP + UDP (R00158, EC 2.7.4.22). Catalysed by uridylate kinase: pyrH (PRIO_4041).
2) UDP <=> UTP. ATP + UDP <=> ADP + UTP (R00156, EC 2.7.4.6). Catalysed by nucleoside-diphosphate kinase: PRIO_4476.
3) UTP <=> CTP. ATP + UTP + Ammonia <=> ADP + Orthophosphate + CTP (R00571, EC 6.3.4.2). Catalysed by CTP synthase: pyrG (PRIO_0117). Alternatively: ATP + UTP + L-Glutamine + H2O <=> ADP + Orthophosphate + CTP + L-Glutamate (R00573, EC 6.3.4.2). Catalysed by CTP synthase: pyrG.
4) CTP <=> CDP. ATP + CDP <=> ADP + CTP (R00570, EC 2.7.4.6). Catalysed by nucleoside-diphosphate kinase: PRIO_4476.

Reaction sequence 24:
1) D-Glucuronate <=> D-Fructuronate (R01482, EC 5.3.1.12). Catalysed by glucuronate isomerase: uxaC1 (PRIO_4794), uxaC3 (PRIO_4880).
2) D-Fructuronate <=> D-Mannonate. D-Mannonate + NAD+ <=> D-Fructuronate + NADH + H+ (R02454, EC 1.1.1.57). Catalysed by fructuronate reductase: PRIO_4881.
3) D-Mannonate <=> 2-Dehydro-3-deoxy-D-gluconate. D-Mannonate <=> 2-Dehydro-3-deoxy-D-gluconate + H2O (R05606, EC 4.2.1.8). Catalysed by mannonate dehydratase: uxuA (PRIO_4882).
4) 2-Dehydro-3-deoxy-D-gluconate <=> 2-Dehydro-3-deoxy-6-phospho-D-gluconate. ATP + 2-Dehydro-3-deoxy-D-gluconate <=> ADP + 2-Dehydro-3-deoxy-6-phospho-D-gluconate (R01541, EC 2.7.1.45). Catalysed by 2-dehydro-3-deoxygluconokinase: kdgK1 (PRIO_3569), kdgK3 (PRIO_5239), PRIO_5963.
5) 2-Dehydro-3-deoxy-6-phospho-D-gluconate <=> Pyruvate + D-Glyceraldehyde 3-phosphate. 2-Dehydro-3-deoxy-6-phospho-D-gluconate <=> D-Glyceraldehyde 3-phosphate + Pyruvate (R05605, EC 4.1.2.14). Catalysed by 2-dehydro-3-deoxyphosphogluconate aldolase / (4S)-4-hydroxy-2-oxoglutarate aldolase: PRIO_5238.

Reaction sequence 25:
1) D-Fructose 6-phosphate + D-Glyceraldehyde 3-phosphate <=> D-Erythrose 4-phosphate + D-Xylulose 5-phosphate (R01067, EC 2.2.1.1). Catalysed by transketolase: tkt (PRIO_1486).
2) D-Erythrose 4-phosphate + D-Fructose 6-phosphate <=> Sedoheptulose 7-phosphate + D-Glyceraldehyde 3-phosphate. Sedoheptulose 7-phosphate + D-Glyceraldehyde 3-phosphate <=> D-Erythrose 4-phosphate + D-Fructose 6-phosphate (R08575, EC 2.2.1.2). Catalysed by transaldolase: tal2-1 (PRIO_0966), tal2-2 (PRIO_3002).
3) Sedoheptulose 7-phosphate + D-Glyceraldehyde 3-phosphate <=> D-Ribose 5-phosphate + D-Xylulose 5-phosphate (R01641, EC 2.2.1.1). Catalysed by transketolase: tkt.
4) D-Xylulose 5-phosphate <=> D-Ribulose 5-phosphate. D-Ribulose 5-phosphate <=> D-Xylulose 5-phosphate (R01529, EC 5.1.3.1). Catalysed by ribulose-phosphate 3-epimerase: rpe (PRIO_2943).
5) D-Ribulose 5-phosphate <=> D-Ribose 5-phosphate. D-Ribose 5-phosphate <=> D-Ribulose 5-phosphate (R01056, EC 5.3.1.6). Catalysed by ribose 5-phosphate isomerase A: PRIO_3007.

This pathway is Metabolic pathways - Paenibacillus riograndensis.
KEGG pathway pri01100
